AGORA2 Porphyromonas asaccharolytica DSM 20707: Pentose and glucuronate interconversions
Organism: Porphyromonas asaccharolytica DSM 20707
4 reactions and 5 genes.
Reactions are grouped by the subsystem they have in other AGORA2 strains.

1. L-arabinose isomerase (ARAI), EC 5.3.1.4
   L-arabinose <=> L-Ribulose  (cytoplasm)
   Genes: g.3543.peg.1417
   MetaNetX MNXR5440

2. L-ribulose-5-phosphate 3-epimerase (RB5PE)
   L-Ribulose 5-phosphate <=> L-Xylulose 5-phosphate  (cytoplasm)
   Genes: 879243.3.1610_38.peg
   MetaNetX MNXR5347

3. UDPglucoseNAD+ oxidoreductase (UDPGDr), EC 1.1.1.22
   H2O + 2 NAD+ + UDPglucose <=> 3 H+ + 2 NADH + UDP-D-glucuronate  (cytoplasm)
   Genes: g.3543.peg.1368 or g.3543.peg.182
   MetaNetX MNXR70030

4. xylose isomerase (XYLI1), EC 5.3.1.5
   aldehydo-D-xylose <=> D-xylulose  (cytoplasm)
   Genes: g.3543.peg.72
   MetaNetX MNXR93714